43770.575 (emmamglass/PATHGENN): Valine, leucine and isoleucine biosynthesis
Organism: Corynebacterium striatum
17 reactions and 10 genes.
The model file names no subsystems; reactions are grouped by the subsystem or pathway that their identifiers have in BiGG, VMH, KEGG or MetaCyc, so a group may be only a fragment of its pathway.
Identifiers like cstr:CBE89_07850 are KEGG genes, often of other species, which seem to stand in for this genome's matching genes.

reaction | equation | compartment | EC | gene rule | PMID
(2R,3S)-3-isopropylmalate:NAD+ oxidoreductase | 3-Isopropylmalate + NAD ⇌ 2-isopropyl-3-oxosuccinate + NADH + H+ | cytosol | 1.1.1.85 | cstr:CBE89_07850 | -
(S)-2-acetolactate pyruvate-lyase (carboxylating) | 2 Pyruvate + H+ → CO2 + (2S)-2-hydroxy-2-methyl-3-oxobutanoate | cytosol | 2.2.1.6, 4.1.3.18 | csp:WM42_0718 or cstr:CBE89_07880 or cstr:CBE89_07875 | -
(R)-2,3-Dihydroxy-3-methylbutanoate:NADP+ oxidoreductase (isomerizing) | NADPH + H+ + (2S)-2-hydroxy-2-methyl-3-oxobutanoate ⇌ (2R)-2,3-dihydroxy-3-methylbutanoate + NADP | cytosol | 1.1.1.86 | cstr:CBE89_07870 | -
(R)-2,3-Dihydroxy-3-methylbutanoate hydro-lyase | (2R)-2,3-dihydroxy-3-methylbutanoate → H2O + 3-Methyl-2-oxobutanoate | cytosol | 4.2.1.9 | cstr:CBE89_07890 | -
2-Isopropylmalate Synthase | 3-Methyl-2-oxobutanoate + H2O + Acetyl-CoA → CoA + H+ + 2-Isopropylmalate | cytosol | 2.3.3.13, 4.1.3.12 | cstr:CBE89_12860 | -
Isopropylmalate Isomerase | 2-Isopropylmalate ⇌ 2-Isopropylmaleate + H2O | cytosol | 4.2.1.33 | cstr:CBE89_07735 or cstr:CBE89_07730 | -
Isopropylmalate Isomerase | 3-Isopropylmalate ⇌ H2O + 2-Isopropylmaleate | cytosol | 4.2.1.33 | cstr:CBE89_07735 or cstr:CBE89_07730 | -
Valine--Pyruvate Aminotransferase | L-Valine + Pyruvate ⇌ L-Alanine + 3-Methyl-2-oxobutanoate | cytosol | 2.6.1.66 | cstr:CBE89_02275 | -
(S)-2-Acetolactate methylmutase | (2S)-2-hydroxy-2-methyl-3-oxobutanoate ⇌ 2-Oxo-3-hydroxyisovalerate | cytosol | 1.1.1.86, 5.4.99.3 | cstr:CBE89_07870 | -
(R)-2,3-Dihydroxy-3-methylbutanoate:NADP+ oxidoreductase | NADP + 2,3-Dihydroxy-isovalerate ⇌ NADPH + H+ + 2-Oxo-3-hydroxyisovalerate | cytosol | 1.1.1.86 | cstr:CBE89_07870 | -
(R)-2-Methylmalate Hydro-Lyase | D-Citramalate ⇌ H2O + Citraconate | cytosol | 4.2.1.35 | cstr:CBE89_07735 or cstr:CBE89_07730 | -
2-methylmaleate hydratase | Citraconate + H2O ⇌ D-erythro-3-Methylmalate | cytosol | - | cstr:CBE89_07735 or cstr:CBE89_07730 | -
(2R,3S)-3-methylmalate:NAD+ oxidoreductase | D-erythro-3-Methylmalate + NAD → 2-Oxobutyrate + NADH + CO2 | cytosol | 1.1.1.85 | cstr:CBE89_07850 | -
Acetolactate Synthase | Pyruvate + H+ + 2-Oxobutyrate ⇌ CO2 + 2-Aceto-2-hydroxybutanoate | cytosol | 2.2.1.6 | csp:WM42_0718 or cstr:CBE89_07880 or cstr:CBE89_07875 | -
(S)-2-Aceto-2-hydroxybutanoate:NADP+ oxidoreductase (isomerizing) | 2-Aceto-2-hydroxybutanoate ⇌ (R)-3-Hydroxy-3-methyl-2-oxopentanoate | cytosol | 1.1.1.86, 5.4.99.3 | cstr:CBE89_07870 | -
(R)-2,3-Dihydroxy-3-methylpentanoate:NADP+ oxidoreductase | 2,3-Dihydroxy-3-methylvalerate + NADP ⇌ NADPH + H+ + (R)-3-Hydroxy-3-methyl-2-oxopentanoate | cytosol | 1.1.1.86 | cstr:CBE89_07870 | -
Dihydroxy-Acid Dehydratase | 2,3-Dihydroxy-3-methylvalerate → 3MOP + H2O | cytosol | 4.2.1.9 | cstr:CBE89_07890 | -